# Cardiolipin Biosynthesis CL(i-12:0/a-13:0/18:0/25:0) (SMP0350534)

Organism: Homo sapiens
Category: Metabolite Pathway / Metabolic

## Summary
Cardiolipin (CL) is an important component of the inner mitochondrial membrane where it constitutes about 20% of the total lipid composition. It is essential for the optimal function of numerous enzymes that are involved in mitochondrial energy metabolism (Wikipedia). Cardiolipin biosynthesis occurs mainly in the mitochondria, but there also exists an alternative synthesis route for CDP-diacylglycerol that takes place in the endoplasmic reticulum. This second route may supplement this pathway. All membrane-localized enzymes are coloured dark green in the image. First, dihydroxyacetone phosphate (or glycerone phosphate) from glycolysis is used by the cytosolic enzyme glycerol-3-phosphate dehydrogenase [NAD(+)] to synthesize sn-glycerol 3-phosphate. Second, the mitochondrial outer membrane enzyme glycerol-3-phosphate acyltransferase esterifies an acyl-group to the sn-1 position of sn-glycerol 3-phosphate to form 1-acyl-sn-glycerol 3-phosphate (lysophosphatidic acid or LPA). Third, the enzyme 1-acyl-sn-glycerol-3-phosphate acyltransferase converts LPA into phosphatidic acid (PA or 1,2-diacyl-sn-glycerol 3-phosphate) by esterifying an acyl-group to the sn-2 position of the glycerol backbone. PA is then transferred to the inner mitochondrial membrane to continue cardiolipin synthesis. Fourth, magnesium-dependent phosphatidate cytidylyltransferase catalyzes the conversion of PA into CDP-diacylglycerol. Fifth, CDP-diacylglycerol--glycerol-3-phosphate 3-phosphatidyltransferase synthesizes phosphatidylglycerophosphate (PGP). Sixth, phosphatidylglycerophosphatase and protein-tyrosine phosphatase dephosphorylates PGP to form phosphatidylglycerol (PG). Last, cardiolipin synthase catalyzes the synthesis of cardiolipin by transferring a phosphatidyl group from a second CDP-diacylglycerol to PG. It requires a divalent metal cation cofactor.

## Proteins
Glycerol-3-phosphate dehydrogenase [NAD(+)], cytoplasmic (GPD1, P21695); 1-Acyl-sn-glycerol-3-phosphate acyltransferase epsilon (AGPAT5, Q9NUQ2); Phosphatidate cytidylyltransferase 2 (CDS2, O95674); CDP-diacylglycerol--glycerol-3-phosphate 3-phosphatidyltransferase, mitochondrial (PGS1, Q32NB8); Phosphatidylglycerophosphatase and protein-tyrosine phosphatase 1 (PTPMT1, Q8WUK0); Cardiolipin synthase (CRLS1, Q9UJA2); Glycerol-3-phosphate acyltransferase

## Genes in the diagram
GPAM

## Metabolites
Anteisotridecanoyl-CoA; CDP-DG(18:0/25:0); CDP-DG(i-12:0/a-13:0); Coenzyme A; Cytidine monophosphate; Cytidine triphosphate; Dihydroxyacetone phosphate; Glycerol 3-phosphate; Hydrogen Ion; Isododecanoyl-CoA; LysoPA(i-12:0/0:0); NAD; NADH; PA(i-12:0/a-13:0); PG(16:0/16:0); PGP(i-12:0/a-13:0); Phosphate; Pyrophosphate; Water

## Reactions among these elements
1. Dihydroxyacetone phosphate + NADH => Glycerol 3-phosphate + NAD; catalyst: Glycerol-3-phosphate dehydrogenase [NAD(+)], cytoplasmic (GPD1)
2. Isododecanoyl-CoA + Glycerol 3-phosphate => Coenzyme A + LysoPA(i-12:0/0:0); catalyst: Glycerol-3-phosphate acyltransferase (GPAM)
3. LysoPA(i-12:0/0:0) + Anteisotridecanoyl-CoA => PA(i-12:0/a-13:0) + Coenzyme A; catalyst: 1-Acyl-sn-glycerol-3-phosphate acyltransferase epsilon (AGPAT5)
4. Cytidine triphosphate + PA(i-12:0/a-13:0) => Pyrophosphate + CDP-DG(i-12:0/a-13:0); catalyst: Phosphatidate cytidylyltransferase 2 (CDS2)
5. CDP-DG(i-12:0/a-13:0) + Glycerol 3-phosphate => PGP(i-12:0/a-13:0) + Cytidine monophosphate; catalyst: CDP-diacylglycerol--glycerol-3-phosphate 3-phosphatidyltransferase, mitochondrial (PGS1)

## References
PMID 16678169, PMID 21173190, PMID 22409430, PMID 18238778, PMID 24549054, PMID 7772607, PMID 14702039, PMID 17974005